AGORA2 Streptococcus sobrinus NIDR 6715 7: Folate metabolism
Organism: Streptococcus sobrinus NIDR 6715 7
19 reactions and 12 genes.

1. 4-amino-4-deoxychorismate synthase (ADCS), EC 2.6.1.85
   chorismate + L-glutamine → 4-amino-4-deoxychorismate + L-glutamate  (cytosol)
   Genes: DLJ51_RS07555 or DLJ51_RS07555

2. dihydrofolate synthase (DHFS), EC 6.3.2.12
   ATP + Dihydropteroate + L-glutamate → ADP + 7,8-Dihydrofolate + H+ + phosphate  (cytosol)
   Genes: (DLJ51_RS05785 or DLJ51_RS05210) and (DLJ51_RS05785 or DLJ51_RS05210)

3. dihydrofolate reductase (DHFOR2), EC 1.5.1.3
   7,8-Dihydrofolate + NADP+ ⇌ Folate + NADPH  (cytosol)
   Genes: DLJ51_RS04880

4. Dihydrofolate Reductase (DHFR), EC 1.5.1.3
   7,8-Dihydrofolate + H+ + NADPH ⇌ NADP+ + 5,6,7,8-Tetrahydrofolate  (cytosol)
   Genes: DLJ51_RS04880

5. TetrahydrofolateL-glutamate gamma-ligase (ADP-forming) (FPGS_tm), EC 6.3.2.17
   ATP + L-glutamate + 5,6,7,8-Tetrahydrofolate → ADP + H+ + phosphate + Tetrahydrofolyl-[Glu](2)  (cytosol)
   Genes: (DLJ51_RS05210 or DLJ51_RS05785) and (DLJ51_RS05210 or DLJ51_RS05785)

6. Formate-Tetrahydrofolate Ligase (FTHFL), EC 6.3.2.17
   ATP + Formate + 5,6,7,8-Tetrahydrofolate → 10-Formyltetrahydrofolate + ADP + phosphate  (cytosol)
   Genes: DLJ51_RS04430

7. Folylpolyglutamate Synthetase (10Fthf) (FPGS7), EC 6.3.2.17
   10-Formyltetrahydrofolate + ATP + 4 L-glutamate → 10-formyltetrahydrofolate-[Glu](5) + ADP + 3 H2O + H+ + phosphate  (cytosol)
   Genes: (DLJ51_RS05785 or DLJ51_RS05210) and (DLJ51_RS05785 or DLJ51_RS05210)

8. Methenyltetrahydrofolate Cyclohydrolase (MTHFC), EC 3.5.4.9
   H2O + 5,10-Methenyltetrahydrofolate ⇌ 10-Formyltetrahydrofolate + H+  (cytosol)
   Genes: DLJ51_RS04430 or (DLJ51_RS08050 and DLJ51_RS08050)

9. dihydroneopterin aldolase (DHNPA), EC 4.1.2.25
   Dihydroneopterin → 2-Amino-4-hydroxy-6-hydroxymethyl-7,8-dihydropteridine + glycolaldehyde  (cytosol)
   Genes: DLJ51_RS05225

10. dihydropteroate synthase (DHPS), EC 2.5.1.15
   2-Amino-4-hydroxy-6-hydroxymethyl-7,8-dihydropteridine + 4-Aminobenzoate → Dihydropteroate + H2O  (cytosol)
   Genes: DLJ51_RS05220

11. 2-amino-4-hydroxy-6-hydroxymethyldihydropteridine diphosphokinase (HPPK), EC 2.7.6.3
   2-Amino-4-hydroxy-6-hydroxymethyl-7,8-dihydropteridine + ATP → 2-Amino-4-hydroxy-6-hydroxymethyl-7,8-dihydropteridine diphosphate + AMP + H+  (cytosol)
   Genes: DLJ51_RS05230

12. dihydropteroate synthase (FOLD3), EC 2.5.1.15
   2-Amino-4-hydroxy-6-hydroxymethyl-7,8-dihydropteridine diphosphate + 4-Aminobenzoate → Dihydropteroate + Diphosphate  (cytosol)
   Genes: DLJ51_RS05220

13. 5-Formethyltetrahydrofolate Cyclo-Ligase (FTHFCL), EC 6.3.3.2
   5-formyltetrahydrofolate(2-) + ATP → ADP + 5,10-Methenyltetrahydrofolate + phosphate  (cytosol)
   Genes: DLJ51_RS09990

14. Methylenetetrahydrofolate Dehydrogenase (NADP) (MTHFD), EC 1.5.1.5
   5,10-Methylenetetrahydrofolate + NADP+ ⇌ 5,10-Methenyltetrahydrofolate + NADPH  (cytosol)
   Genes: DLJ51_RS08050 and DLJ51_RS08050

15. methylenetetrahydrofolate reductase NADPH2 (METFR), EC 1.5.1.20
   5-Methyltetrahydrofolate + NADP+ ⇌ 2 H+ + 5,10-Methylenetetrahydrofolate + NADPH  (cytosol)
   Genes: DLJ51_RS03900

16. GTP 7, 8-8, 9-Dihydrolase (r0120), EC 3.5.4.16
   GTP + H2O → Formamidopyrimidine nucleoside triphosphate  (cytosol)
   Genes: DLJ51_RS05215

17. Formamidopyrimidine Nucleoside Triphosphate 7, 8-8, 9-Dihydrolase (r0775), EC 3.5.4.16
   Formamidopyrimidine nucleoside triphosphate + H2O → 2,5-Diaminopyrimidine nucleoside triphosphate + Formate + H+  (cytosol)
   Genes: DLJ51_RS05215

18. GTP 7, 8-8, 9-Dihydrolase (r0777), EC 3.5.4.16
   2,5-Diaminopyrimidine nucleoside triphosphate → 2,5-Diamino-6-(5-triphosphoryl-3,4-trihydroxy-2-oxopentyl)- amino-4-oxopyrimidine  (cytosol)
   Genes: DLJ51_RS05215

19. 2-Amino-4-Hydroxy-6- (Erythro-1, 2, 3-Trihydroxypropyl) Dihydropteridine Triphosphate 7, 8-8, 9-Dihydrolase (r0708), EC 3.5.4.16
   7,8-dihydroneopterin 3-triphosphate(4-) + H2O → 2,5-Diamino-6-(5-triphosphoryl-3,4-trihydroxy-2-oxopentyl)- amino-4-oxopyrimidine  (cytosol)
   Genes: DLJ51_RS05215

Genes: DLJ51_RS07555, DLJ51_RS04880, DLJ51_RS05785, DLJ51_RS05210, DLJ51_RS05225, DLJ51_RS05220, DLJ51_RS09990, DLJ51_RS04430, DLJ51_RS05230, DLJ51_RS03900, DLJ51_RS08050, DLJ51_RS05215